KBase model GCF_001302585.1: Transport
Organism: Kibdelosporangium phytohabitans
65 reactions and 109 genes.
The model file names no subsystems; reactions are grouped by the subsystem or pathway that their identifiers have in BiGG, VMH, KEGG or MetaCyc, so a group may be only a fragment of its pathway.

reaction | equation | compartment | EC | gene rule | PMID
rxn05614_c0: L-methionine R-oxide transport via ABC system | H2O [cytosol] + ATP [cytosol] + L-methionine R-oxide [extracellular space] → ADP [cytosol] + Phosphate [cytosol] + H+ [cytosol] + L-methionine R-oxide [cytosol] | several | - | AOZ06_RS37480 and AOZ06_RS37470 | -
rxn10344_c0: Lead (Pb+2) ABC transporter | H2O [cytosol] + ATP [cytosol] + Pb [cytosol] → ADP [cytosol] + Phosphate [cytosol] + H+ [cytosol] + Pb [extracellular space] | several | - | AOZ06_RS37535 and AOZ06_RS21240 and AOZ06_RS31820 and AOZ06_RS20650 | -
rxn05582_c0: glycine transport in/out via proton symport | Glycine [extracellular space] + H+ [extracellular space] ⇌ Glycine [cytosol] + H+ [cytosol] | several | 2.A.3.1.- | AOZ06_RS23985 | -
rxn05542_c0: oligopeptide-transporting ATPase | H2O [cytosol] + ATP [cytosol] + L-alanylglycine [extracellular space] → ADP [cytosol] + Phosphate [cytosol] + H+ [cytosol] + L-alanylglycine [cytosol] | several | 3.6.3.23, 3.A.1.5.- | (AOZ06_RS06630 and AOZ06_RS06010 and AOZ06_RS01355 and AOZ06_RS26165 and AOZ06_RS34510 and AOZ06_RS03595 and AOZ06_RS25405 and AOZ06_RS25640) or (AOZ06_RS34530 and AOZ06_RS02135 and AOZ06_RS06620) or (AOZ06_RS03590 and AOZ06_RS26170 and AOZ06_RS34515 and AOZ06_RS25635 and AOZ06_RS06625 and AOZ06_RS01360 and AOZ06_RS06005) or AOZ06_RS26185 or (AOZ06_RS01370 and AOZ06_RS41790 and AOZ06_RS05990 and AOZ06_RS20575 and AOZ06_RS25625 and AOZ06_RS27795 and AOZ06_RS06610 and AOZ06_RS34525 and AOZ06_RS03575 and AOZ06_RS02125) | -
rxn05545_c0: Dipeptide transport via ABC system (ala-thr) | H2O [cytosol] + ATP [cytosol] + ala-L-Thr-L [extracellular space] → ADP [cytosol] + Phosphate [cytosol] + H+ [cytosol] + ala-L-Thr-L [cytosol] | several | 3.A.1.5.- | (AOZ06_RS06630 and AOZ06_RS01355 and AOZ06_RS26165 and AOZ06_RS06010 and AOZ06_RS34510 and AOZ06_RS03595 and AOZ06_RS25405 and AOZ06_RS25640) or (AOZ06_RS34530 and AOZ06_RS02135 and AOZ06_RS06620) or (AOZ06_RS03590 and AOZ06_RS26170 and AOZ06_RS34515 and AOZ06_RS25635 and AOZ06_RS06625 and AOZ06_RS01360 and AOZ06_RS06005) or AOZ06_RS26185 or (AOZ06_RS41790 and AOZ06_RS01370 and AOZ06_RS05990 and AOZ06_RS02125 and AOZ06_RS20575 and AOZ06_RS25625 and AOZ06_RS06610 and AOZ06_RS34525 and AOZ06_RS03575 and AOZ06_RS27795) | -
rxn11268_c0: phosphate ABC transporter permease protein | PPi [cytosol] + H+ [cytosol] → PPi [extracellular space] + H+ [extracellular space] | several | - | AOZ06_RS07985 | -
rxn05541_c0: Dipeptide transport via ABC system (ala-glu) | H2O [cytosol] + ATP [cytosol] + ala-L-glu-L [extracellular space] → ADP [cytosol] + Phosphate [cytosol] + H+ [cytosol] + ala-L-glu-L [cytosol] | several | 3.A.1.5.- | (AOZ06_RS06630 and AOZ06_RS01355 and AOZ06_RS26165 and AOZ06_RS06010 and AOZ06_RS34510 and AOZ06_RS03595 and AOZ06_RS25405 and AOZ06_RS25640) or (AOZ06_RS34530 and AOZ06_RS02135 and AOZ06_RS06620) or (AOZ06_RS03590 and AOZ06_RS26170 and AOZ06_RS34515 and AOZ06_RS25635 and AOZ06_RS06625 and AOZ06_RS01360 and AOZ06_RS06005) or AOZ06_RS26185 or (AOZ06_RS01370 and AOZ06_RS41790 and AOZ06_RS05990 and AOZ06_RS02125 and AOZ06_RS20575 and AOZ06_RS25625 and AOZ06_RS27795 and AOZ06_RS34525 and AOZ06_RS03575 and AOZ06_RS06610) | -
rxn05647_c0: salicin transport via PEP:Pyr PTS | Phosphoenolpyruvate [cytosol] + Salicin [extracellular space] ⇌ Pyruvate [cytosol] + Salicin-6P [cytosol] | several | - | AOZ06_RS35225 and AOZ06_RS52785 | -
rxn05539_c0: oligopeptide-transporting ATPase | H2O [cytosol] + ATP [cytosol] + Cys-Gly [extracellular space] → ADP [cytosol] + Phosphate [cytosol] + H+ [cytosol] + Cys-Gly [cytosol] | several | 3.6.3.23, 3.A.1.5.- | (AOZ06_RS06630 and AOZ06_RS01355 and AOZ06_RS06010 and AOZ06_RS26165 and AOZ06_RS34510 and AOZ06_RS03595 and AOZ06_RS25405 and AOZ06_RS25640) or (AOZ06_RS34530 and AOZ06_RS02135 and AOZ06_RS06620) or (AOZ06_RS03590 and AOZ06_RS26170 and AOZ06_RS34515 and AOZ06_RS25635 and AOZ06_RS06625 and AOZ06_RS01360 and AOZ06_RS06005) or AOZ06_RS26185 or (AOZ06_RS01370 and AOZ06_RS41790 and AOZ06_RS05990 and AOZ06_RS02125 and AOZ06_RS20575 and AOZ06_RS25625 and AOZ06_RS27795 and AOZ06_RS34525 and AOZ06_RS03575 and AOZ06_RS06610) | -
rxn05466_c0: Ammonia transport via diffusion | NH3 [extracellular space] ⇌ NH3 [cytosol] | several | - | AOZ06_RS44800 | -
rxn05585_c0: hexanesulfonate transport via ABC system | H2O [cytosol] + ATP [cytosol] + hexanesulfonate [extracellular space] → ADP [cytosol] + Phosphate [cytosol] + H+ [cytosol] + hexanesulfonate [cytosol] | several | - | AOZ06_RS51890 and AOZ06_RS51895 and AOZ06_RS20280 and AOZ06_RS10325 and AOZ06_RS02865 and AOZ06_RS02860 and AOZ06_RS51900 | -
rxn05535_c0: oligopeptide-transporting ATPase | H2O [cytosol] + ATP [cytosol] + Gly-Met [extracellular space] → ADP [cytosol] + Phosphate [cytosol] + H+ [cytosol] + Gly-Met [cytosol] | several | 3.6.3.23, 3.A.1.5.- | (AOZ06_RS06630 and AOZ06_RS06010 and AOZ06_RS01355 and AOZ06_RS26165 and AOZ06_RS34510 and AOZ06_RS03595 and AOZ06_RS25405 and AOZ06_RS25640) or (AOZ06_RS34530 and AOZ06_RS02135 and AOZ06_RS06620) or (AOZ06_RS03590 and AOZ06_RS26170 and AOZ06_RS34515 and AOZ06_RS25635 and AOZ06_RS06625 and AOZ06_RS01360 and AOZ06_RS06005) or AOZ06_RS26185 or (AOZ06_RS01370 and AOZ06_RS41790 and AOZ06_RS05990 and AOZ06_RS20575 and AOZ06_RS25625 and AOZ06_RS27795 and AOZ06_RS06610 and AOZ06_RS34525 and AOZ06_RS03575 and AOZ06_RS02125) | -
rxn05564_c0: Proline-specific permease | H+ [extracellular space] + GABA [extracellular space] ⇌ H+ [cytosol] + GABA [cytosol] | several | - | AOZ06_RS16855 | -
rxn10113_c0: cytochrome oxidase bo3 (ubiquinol-8: 2.5 protons) | 0.5 O2 [cytosol] + 2.5 H+ [cytosol] + Ubiquinol-8 [cytosol] → H2O [cytosol] + 2.5 H+ [extracellular space] + Ubiquinone-8 [cytosol] | several | - | (AOZ06_RS00745 and AOZ06_RS17950 and AOZ06_RS17955 and AOZ06_RS00740) or (AOZ06_RS45645 and AOZ06_RS48810) or (AOZ06_RS13505 and AOZ06_RS13500 and AOZ06_RS13510) or (AOZ06_RS00750 and AOZ06_RS17960 and AOZ06_RS47705 and AOZ06_RS17965) | -
rxn05533_c0: oligopeptide-transporting ATPase | H2O [cytosol] + ATP [cytosol] + ala-L-asp-L [extracellular space] → ADP [cytosol] + Phosphate [cytosol] + H+ [cytosol] + ala-L-asp-L [cytosol] | several | 3.6.3.23, 3.A.1.5.- | (AOZ06_RS06630 and AOZ06_RS01355 and AOZ06_RS06010 and AOZ06_RS26165 and AOZ06_RS34510 and AOZ06_RS03595 and AOZ06_RS25405 and AOZ06_RS25640) or (AOZ06_RS34530 and AOZ06_RS02135 and AOZ06_RS06620) or (AOZ06_RS03590 and AOZ06_RS26170 and AOZ06_RS34515 and AOZ06_RS25635 and AOZ06_RS06625 and AOZ06_RS01360 and AOZ06_RS06005) or AOZ06_RS26185 or (AOZ06_RS01370 and AOZ06_RS41790 and AOZ06_RS05990 and AOZ06_RS20575 and AOZ06_RS25625 and AOZ06_RS06610 and AOZ06_RS27795 and AOZ06_RS34525 and AOZ06_RS03575 and AOZ06_RS02125) | -
rxn12850_c0: Gly-Phe ABC transporters | H2O [cytosol] + ATP [cytosol] + Gly-Phe [extracellular space] → ADP [cytosol] + Phosphate [cytosol] + H+ [cytosol] + Gly-Phe [cytosol] | several | 3.A.1.5.- | (AOZ06_RS06630 and AOZ06_RS06010 and AOZ06_RS26165 and AOZ06_RS01355 and AOZ06_RS34510 and AOZ06_RS03595 and AOZ06_RS25405 and AOZ06_RS25640) or (AOZ06_RS34530 and AOZ06_RS02135 and AOZ06_RS06620) or (AOZ06_RS03590 and AOZ06_RS26170 and AOZ06_RS34515 and AOZ06_RS25635 and AOZ06_RS06625 and AOZ06_RS01360 and AOZ06_RS06005) or AOZ06_RS26185 or (AOZ06_RS01370 and AOZ06_RS41790 and AOZ06_RS05990 and AOZ06_RS20575 and AOZ06_RS25625 and AOZ06_RS06610 and AOZ06_RS27795 and AOZ06_RS34525 and AOZ06_RS03575 and AOZ06_RS02125) | -
rxn05649_c0: D-serine transport via proton symport | H+ [extracellular space] + D-Serine [extracellular space] ⇌ H+ [cytosol] + D-Serine [cytosol] | several | 2.A.3.1.- | AOZ06_RS23985 | -
rxn05307_c0: SERt2 | L-Serine [extracellular space] + H+ [extracellular space] ⇌ L-Serine [cytosol] + H+ [cytosol] | several | 2.A.42.-.- | AOZ06_RS23985 | -
rxn05188_c0: ferrichrome transport via ABC system | H2O [cytosol] + ATP [cytosol] + Ferrichrome [extracellular space] → ADP [cytosol] + Phosphate [cytosol] + H+ [cytosol] + Ferrichrome [cytosol] | several | - | AOZ06_RS32475 | -
rxn05193_c0: Butyro-betaine ABC transport | H2O [cytosol] + ATP [cytosol] + Butyro-betaine [extracellular space] → ADP [cytosol] + Phosphate [cytosol] + H+ [cytosol] + Butyro-betaine [cytosol] | several | - | AOZ06_RS00330 and AOZ06_RS00325 | -
rxn12848_c0: Gly-Cys ABC transporters | H2O [cytosol] + ATP [cytosol] + Gly-Cys [extracellular space] → ADP [cytosol] + Phosphate [cytosol] + H+ [cytosol] + Gly-Cys [cytosol] | several | 3.A.1.5.- | (AOZ06_RS06630 and AOZ06_RS01355 and AOZ06_RS26165 and AOZ06_RS06010 and AOZ06_RS34510 and AOZ06_RS03595 and AOZ06_RS25405 and AOZ06_RS25640) or (AOZ06_RS34530 and AOZ06_RS02135 and AOZ06_RS06620) or (AOZ06_RS03590 and AOZ06_RS26170 and AOZ06_RS34515 and AOZ06_RS25635 and AOZ06_RS06625 and AOZ06_RS01360 and AOZ06_RS06005) or AOZ06_RS26185 or (AOZ06_RS01370 and AOZ06_RS41790 and AOZ06_RS05990 and AOZ06_RS20575 and AOZ06_RS25625 and AOZ06_RS06610 and AOZ06_RS27795 and AOZ06_RS34525 and AOZ06_RS03575 and AOZ06_RS02125) | -
rxn05202_c0: Xanthine ion-coupled transport | H+ [extracellular space] + XAN [extracellular space] ⇌ H+ [cytosol] + XAN [cytosol] | several | 2.A.40.-.- | AOZ06_RS20550 | -
rxn05547_c0: oligopeptide-transporting ATPase | H2O [cytosol] + ATP [cytosol] + Gly-Gln [extracellular space] → ADP [cytosol] + Phosphate [cytosol] + H+ [cytosol] + Gly-Gln [cytosol] | several | 3.6.3.23, 3.A.1.5.- | (AOZ06_RS06630 and AOZ06_RS06010 and AOZ06_RS01355 and AOZ06_RS26165 and AOZ06_RS34510 and AOZ06_RS03595 and AOZ06_RS25405 and AOZ06_RS25640) or (AOZ06_RS34530 and AOZ06_RS02135 and AOZ06_RS06620) or (AOZ06_RS03590 and AOZ06_RS26170 and AOZ06_RS34515 and AOZ06_RS25635 and AOZ06_RS06625 and AOZ06_RS01360 and AOZ06_RS06005) or AOZ06_RS26185 or (AOZ06_RS41790 and AOZ06_RS01370 and AOZ06_RS05990 and AOZ06_RS20575 and AOZ06_RS25625 and AOZ06_RS06610 and AOZ06_RS27795 and AOZ06_RS34525 and AOZ06_RS03575 and AOZ06_RS02125) | -
rxn05682_c0: allantoin transport in via proton symport | H+ [extracellular space] + Allantoin [extracellular space] ⇌ H+ [cytosol] + Allantoin [cytosol] | several | - | AOZ06_RS51220 and AOZ06_RS21055 and AOZ06_RS15075 and AOZ06_RS47465 and AOZ06_RS24715 and AOZ06_RS24900 and AOZ06_RS10710 and AOZ06_RS46885 | -
rxn05515_c0: ATP phosphohydrolase (vitamin B12-importing) | H2O [cytosol] + ATP [cytosol] + Vitamin B12r [extracellular space] → ADP [cytosol] + Phosphate [cytosol] + H+ [cytosol] + Vitamin B12r [cytosol] | several | 3.6.3.33 | AOZ06_RS43295 and AOZ06_RS19125 | -
rxn05494_c0: D-alanine transport via proton symport | H+ [extracellular space] + D-Alanine [extracellular space] ⇌ H+ [cytosol] + D-Alanine [cytosol] | several | 2.A.3.1.- | AOZ06_RS23985 or AOZ06_RS23985 | -
rxn05527_c0: cytosine transport in via proton symport | H+ [extracellular space] + Cytosine [extracellular space] ⇌ H+ [cytosol] + Cytosine [cytosol] | several | - | AOZ06_RS51220 and AOZ06_RS21055 and AOZ06_RS15075 and AOZ06_RS47465 and AOZ06_RS24715 and AOZ06_RS24900 and AOZ06_RS10710 and AOZ06_RS46885 | -
rxn09657_c0: Thiamine transporter | H+ [extracellular space] + Thiamin [extracellular space] ⇌ H+ [cytosol] + Thiamin [cytosol] | several | - | AOZ06_RS51220 and AOZ06_RS21055 and AOZ06_RS15075 and AOZ06_RS47465 and AOZ06_RS24715 and AOZ06_RS24900 and AOZ06_RS10710 and AOZ06_RS46885 | -
rxn05549_c0: monosaccharide-transporting ATPase | H2O [cytosol] + ATP [cytosol] + Thyminose [extracellular space] → ADP [cytosol] + Phosphate [cytosol] + H+ [cytosol] + Thyminose [cytosol] | several | 3.6.3.17 | AOZ06_RS24525 and AOZ06_RS24540 and AOZ06_RS44080 and AOZ06_RS44085 and AOZ06_RS33025 and AOZ06_RS35510 and AOZ06_RS34605 and AOZ06_RS41105 and AOZ06_RS34600 and AOZ06_RS46005 and AOZ06_RS41100 and AOZ06_RS24530 and AOZ06_RS33020 and AOZ06_RS46000 | -
rxn05506_c0: Arsenate transporter | Arsenate [cytosol] → Arsenate [extracellular space] | several | - | AOZ06_RS46930 | -
rxn05312_c0: Inorganic phosphate transporter | Phosphate [cytosol] + H+ [cytosol] → Phosphate [extracellular space] + H+ [extracellular space] | several | 2.A.20.-.- | AOZ06_RS07985 | -
rxn05315_c0: ZN2t4 | Zn2+ [cytosol] + H+ [extracellular space] + K+ [extracellular space] ⇌ Zn2+ [extracellular space] + H+ [cytosol] + K+ [cytosol] | several | - | AOZ06_RS46540 | -
rxn12851_c0: Gly-Try ABC transporters | H2O [cytosol] + ATP [cytosol] + Gly-Tyr [extracellular space] → ADP [cytosol] + Phosphate [cytosol] + H+ [cytosol] + Gly-Tyr [cytosol] | several | 3.A.1.5.- | (AOZ06_RS06630 and AOZ06_RS06010 and AOZ06_RS01355 and AOZ06_RS26165 and AOZ06_RS34510 and AOZ06_RS03595 and AOZ06_RS25405 and AOZ06_RS25640) or (AOZ06_RS34530 and AOZ06_RS02135 and AOZ06_RS06620) or (AOZ06_RS03590 and AOZ06_RS26170 and AOZ06_RS34515 and AOZ06_RS25635 and AOZ06_RS06625 and AOZ06_RS01360 and AOZ06_RS06005) or AOZ06_RS26185 or (AOZ06_RS01370 and AOZ06_RS41790 and AOZ06_RS05990 and AOZ06_RS20575 and AOZ06_RS25625 and AOZ06_RS27795 and AOZ06_RS06610 and AOZ06_RS34525 and AOZ06_RS03575 and AOZ06_RS02125) | -
rxn05209_c0: Proton sodium antiport | H+ [cytosol] + Na+ [extracellular space] ⇌ H+ [extracellular space] + Na+ [cytosol] | several | - | AOZ06_RS01745 or (AOZ06_RS51880 and AOZ06_RS40820 and AOZ06_RS20205 and AOZ06_RS39350) or (AOZ06_RS51880 and AOZ06_RS40820 and AOZ06_RS20205 and AOZ06_RS39350) | -
rxn10474_c0: cobalt transport in/out via permease (no H+) | Co2+ [cytosol] ⇌ Co2+ [extracellular space] | several | - | AOZ06_RS36055 and AOZ06_RS06965 | -
rxn05504_c0: arsenobetaine transport in via ABC system | H2O [cytosol] + ATP [cytosol] + ARSENOBETAINE [extracellular space] → ADP [cytosol] + Phosphate [cytosol] + H+ [cytosol] + ARSENOBETAINE [cytosol] | several | - | AOZ06_RS00330 and AOZ06_RS00325 | -
rxn05613_c0: L-methionine S-oxide transport via ABC system | H2O [cytosol] + ATP [cytosol] + L-Methionine S-oxide [extracellular space] → ADP [cytosol] + Phosphate [cytosol] + H+ [cytosol] + L-Methionine S-oxide [cytosol] | several | - | AOZ06_RS37480 and AOZ06_RS37470 | -
rxn05544_c0: oligopeptide-transporting ATPase | H2O [cytosol] + ATP [cytosol] + Ala-Leu [extracellular space] → ADP [cytosol] + Phosphate [cytosol] + H+ [cytosol] + Ala-Leu [cytosol] | several | 3.6.3.23, 3.A.1.5.- | (AOZ06_RS06630 and AOZ06_RS06010 and AOZ06_RS26165 and AOZ06_RS01355 and AOZ06_RS34510 and AOZ06_RS03595 and AOZ06_RS25405 and AOZ06_RS25640) or (AOZ06_RS34530 and AOZ06_RS02135 and AOZ06_RS06620) or (AOZ06_RS03590 and AOZ06_RS26170 and AOZ06_RS34515 and AOZ06_RS25635 and AOZ06_RS06625 and AOZ06_RS01360 and AOZ06_RS06005) or AOZ06_RS26185 or (AOZ06_RS01370 and AOZ06_RS41790 and AOZ06_RS05990 and AOZ06_RS02125 and AOZ06_RS20575 and AOZ06_RS25625 and AOZ06_RS27795 and AOZ06_RS34525 and AOZ06_RS03575 and AOZ06_RS06610) | -
rxn05517_c0: cadminum transport out via antiport | H+ [extracellular space] + K+ [extracellular space] + Cd2+ [cytosol] ⇌ H+ [cytosol] + K+ [cytosol] + Cd2+ [extracellular space] | several | - | AOZ06_RS46540 | -
rxn05599_c0: cysteate transport via ABC system | H2O [cytosol] + ATP [cytosol] + L-Cysteate [extracellular space] → ADP [cytosol] + Phosphate [cytosol] + H+ [cytosol] + L-Cysteate [cytosol] | several | - | AOZ06_RS51890 and AOZ06_RS51895 and AOZ06_RS20280 and AOZ06_RS10325 and AOZ06_RS02865 and AOZ06_RS02860 and AOZ06_RS51900 | -
rxn05537_c0: oligopeptide-transporting ATPase | H2O [cytosol] + ATP [cytosol] + gly-asp-L [extracellular space] → ADP [cytosol] + Phosphate [cytosol] + H+ [cytosol] + gly-asp-L [cytosol] | several | 3.6.3.23 | (AOZ06_RS06630 and AOZ06_RS01355 and AOZ06_RS26165 and AOZ06_RS06010 and AOZ06_RS34510 and AOZ06_RS03595 and AOZ06_RS25405 and AOZ06_RS25640) or (AOZ06_RS34530 and AOZ06_RS02135 and AOZ06_RS06620) or (AOZ06_RS03590 and AOZ06_RS26170 and AOZ06_RS34515 and AOZ06_RS25635 and AOZ06_RS06625 and AOZ06_RS01360 and AOZ06_RS06005) or AOZ06_RS26185 or (AOZ06_RS41790 and AOZ06_RS01370 and AOZ06_RS05990 and AOZ06_RS02125 and AOZ06_RS20575 and AOZ06_RS25625 and AOZ06_RS27795 and AOZ06_RS34525 and AOZ06_RS03575 and AOZ06_RS06610) | -
rxn05627_c0: nitrate transport in via proton symport | H+ [extracellular space] + Nitrate [extracellular space] ⇌ H+ [cytosol] + Nitrate [cytosol] | several | - | AOZ06_RS07130 | -
rxn05620_c0: MOPS transport via ABC system | H2O [cytosol] + ATP [cytosol] + MOPS [extracellular space] → ADP [cytosol] + Phosphate [cytosol] + H+ [cytosol] + MOPS [cytosol] | several | - | AOZ06_RS51890 and AOZ06_RS51895 and AOZ06_RS20280 and AOZ06_RS10325 and AOZ06_RS02865 and AOZ06_RS02860 and AOZ06_RS51900 | -
rxn05201_c0: Hypoxanthine ion-coupled transport | H+ [extracellular space] + HYXN [extracellular space] ⇌ H+ [cytosol] + HYXN [cytosol] | several | - | AOZ06_RS03075 and AOZ06_RS19850 | -
rxn05538_c0: Dipeptide transport via ABC system (gly-pro-L) | H2O [cytosol] + ATP [cytosol] + gly-pro-L [extracellular space] → ADP [cytosol] + Phosphate [cytosol] + H+ [cytosol] + gly-pro-L [cytosol] | several | 3.A.1.5.- | (AOZ06_RS06630 and AOZ06_RS01355 and AOZ06_RS06010 and AOZ06_RS26165 and AOZ06_RS34510 and AOZ06_RS03595 and AOZ06_RS25405 and AOZ06_RS25640) or (AOZ06_RS34530 and AOZ06_RS02135 and AOZ06_RS06620) or (AOZ06_RS03590 and AOZ06_RS26170 and AOZ06_RS34515 and AOZ06_RS25635 and AOZ06_RS06625 and AOZ06_RS01360 and AOZ06_RS06005) or AOZ06_RS26185 or (AOZ06_RS41790 and AOZ06_RS01370 and AOZ06_RS05990 and AOZ06_RS02125 and AOZ06_RS20575 and AOZ06_RS25625 and AOZ06_RS06610 and AOZ06_RS34525 and AOZ06_RS03575 and AOZ06_RS27795) | -
rxn10043_c0: cytochrome-c oxidase (H+/e- = 2) | 0.5 O2 [cytosol] + 6 H+ [cytosol] + 2 Cytochrome c2+ [cytosol] ⇌ H2O [cytosol] + 4 H+ [extracellular space] + 2 Cytochrome c3+ [cytosol] | several | 1.9.3.1 | AOZ06_RS09695 and AOZ06_RS13470 and AOZ06_RS13490 and AOZ06_RS34425 | -
rxn05644_c0: D-ribose transport out via ABC system | H2O [cytosol] + ATP [cytosol] + D-Ribose [cytosol] → ADP [cytosol] + Phosphate [cytosol] + H+ [cytosol] + D-Ribose [extracellular space] | several | 3.A.1.2.- | AOZ06_RS24525 and AOZ06_RS24540 and AOZ06_RS44080 and AOZ06_RS33025 and AOZ06_RS35510 and AOZ06_RS41105 and AOZ06_RS34605 and AOZ06_RS33020 and AOZ06_RS34600 and AOZ06_RS46005 and AOZ06_RS41100 and AOZ06_RS24530 and AOZ06_RS44085 and AOZ06_RS46000 | -
rxn12849_c0: Gly-Leu ABC transporters | H2O [cytosol] + ATP [cytosol] + Gly-Leu [extracellular space] → ADP [cytosol] + Phosphate [cytosol] + H+ [cytosol] + Gly-Leu [cytosol] | several | 3.A.1.5.- | (AOZ06_RS06630 and AOZ06_RS06010 and AOZ06_RS01355 and AOZ06_RS26165 and AOZ06_RS34510 and AOZ06_RS03595 and AOZ06_RS25405 and AOZ06_RS25640) or (AOZ06_RS34530 and AOZ06_RS02135 and AOZ06_RS06620) or (AOZ06_RS03590 and AOZ06_RS26170 and AOZ06_RS34515 and AOZ06_RS25635 and AOZ06_RS06625 and AOZ06_RS01360 and AOZ06_RS06005) or AOZ06_RS26185 or (AOZ06_RS01370 and AOZ06_RS41790 and AOZ06_RS05990 and AOZ06_RS02125 and AOZ06_RS20575 and AOZ06_RS25625 and AOZ06_RS27795 and AOZ06_RS34525 and AOZ06_RS03575 and AOZ06_RS06610) | -
rxn05468_c0: O2 transport via diffusion | O2 [extracellular space] ⇌ O2 [cytosol] | several | - | - | -
rxn05187_c0: Vitamin ABC transport | H2O [cytosol] + ATP [cytosol] + Vitamin B12 [extracellular space] → ADP [cytosol] + Phosphate [cytosol] + H+ [cytosol] + Vitamin B12 [cytosol] | several | - | AOZ06_RS43295 and AOZ06_RS19125 | -
rxn05534_c0: Dipeptide transport via ABC system (gly-glu) | H2O [cytosol] + ATP [cytosol] + gly-glu-L [extracellular space] → ADP [cytosol] + Phosphate [cytosol] + H+ [cytosol] + gly-glu-L [cytosol] | several | - | (AOZ06_RS06630 and AOZ06_RS01355 and AOZ06_RS26165 and AOZ06_RS06010 and AOZ06_RS34510 and AOZ06_RS03595 and AOZ06_RS25405 and AOZ06_RS25640) or (AOZ06_RS34530 and AOZ06_RS02135 and AOZ06_RS06620) or (AOZ06_RS03590 and AOZ06_RS26170 and AOZ06_RS34515 and AOZ06_RS25635 and AOZ06_RS06625 and AOZ06_RS01360 and AOZ06_RS06005) or AOZ06_RS26185 or (AOZ06_RS01370 and AOZ06_RS41790 and AOZ06_RS05990 and AOZ06_RS02125 and AOZ06_RS20575 and AOZ06_RS25625 and AOZ06_RS06610 and AOZ06_RS34525 and AOZ06_RS03575 and AOZ06_RS27795) | -
rxn05540_c0: oligopeptide-transporting ATPase | H2O [cytosol] + ATP [cytosol] + Ala-Gln [extracellular space] → ADP [cytosol] + Phosphate [cytosol] + H+ [cytosol] + Ala-Gln [cytosol] | several | 3.6.3.23, 3.A.1.5.- | (AOZ06_RS06630 and AOZ06_RS06010 and AOZ06_RS26165 and AOZ06_RS01355 and AOZ06_RS34510 and AOZ06_RS03595 and AOZ06_RS25405 and AOZ06_RS25640) or (AOZ06_RS34530 and AOZ06_RS02135 and AOZ06_RS06620) or (AOZ06_RS03590 and AOZ06_RS26170 and AOZ06_RS34515 and AOZ06_RS25635 and AOZ06_RS06625 and AOZ06_RS01360 and AOZ06_RS06005) or AOZ06_RS26185 or (AOZ06_RS41790 and AOZ06_RS01370 and AOZ06_RS05990 and AOZ06_RS20575 and AOZ06_RS25625 and AOZ06_RS06610 and AOZ06_RS27795 and AOZ06_RS34525 and AOZ06_RS03575 and AOZ06_RS02125) | -
rxn05197_c0: Uracil permease | H+ [extracellular space] + Uracil [extracellular space] ⇌ H+ [cytosol] + Uracil [cytosol] | several | 2.A.40.-.- | (AOZ06_RS51220 and AOZ06_RS21055 and AOZ06_RS15075 and AOZ06_RS47465 and AOZ06_RS24715 and AOZ06_RS24900 and AOZ06_RS10710 and AOZ06_RS46885) or AOZ06_RS43835 | -
rxn05536_c0: Dipeptide transport via ABC system (met-ala) | H2O [cytosol] + ATP [cytosol] + met-L-ala-L [extracellular space] → ADP [cytosol] + Phosphate [cytosol] + H+ [cytosol] + met-L-ala-L [cytosol] | several | 3.A.1.5.- | (AOZ06_RS06630 and AOZ06_RS06010 and AOZ06_RS26165 and AOZ06_RS01355 and AOZ06_RS34510 and AOZ06_RS03595 and AOZ06_RS25405 and AOZ06_RS25640) or (AOZ06_RS34530 and AOZ06_RS02135 and AOZ06_RS06620) or (AOZ06_RS03590 and AOZ06_RS26170 and AOZ06_RS34515 and AOZ06_RS25635 and AOZ06_RS06625 and AOZ06_RS01360 and AOZ06_RS06005) or AOZ06_RS26185 or (AOZ06_RS41790 and AOZ06_RS01370 and AOZ06_RS05990 and AOZ06_RS02125 and AOZ06_RS20575 and AOZ06_RS25625 and AOZ06_RS06610 and AOZ06_RS34525 and AOZ06_RS03575 and AOZ06_RS27795) | -
rxn05546_c0: Dipeptide transport via ABC system (gly-asn) | H2O [cytosol] + ATP [cytosol] + gly-asn-L [extracellular space] → ADP [cytosol] + Phosphate [cytosol] + H+ [cytosol] + gly-asn-L [cytosol] | several | 3.A.1.5.- | (AOZ06_RS06630 and AOZ06_RS06010 and AOZ06_RS01355 and AOZ06_RS26165 and AOZ06_RS34510 and AOZ06_RS03595 and AOZ06_RS25405 and AOZ06_RS25640) or (AOZ06_RS34530 and AOZ06_RS02135 and AOZ06_RS06620) or (AOZ06_RS03590 and AOZ06_RS26170 and AOZ06_RS34515 and AOZ06_RS25635 and AOZ06_RS06625 and AOZ06_RS01360 and AOZ06_RS06005) or AOZ06_RS26185 or (AOZ06_RS41790 and AOZ06_RS01370 and AOZ06_RS05990 and AOZ06_RS20575 and AOZ06_RS25625 and AOZ06_RS06610 and AOZ06_RS27795 and AOZ06_RS34525 and AOZ06_RS03575 and AOZ06_RS02125) | -
rxn05543_c0: oligopeptide-transporting ATPase | H2O [cytosol] + ATP [cytosol] + Ala-His [extracellular space] → ADP [cytosol] + Phosphate [cytosol] + H+ [cytosol] + Ala-His [cytosol] | several | 3.6.3.23, 3.A.1.5.- | (AOZ06_RS06630 and AOZ06_RS01355 and AOZ06_RS26165 and AOZ06_RS06010 and AOZ06_RS34510 and AOZ06_RS03595 and AOZ06_RS25405 and AOZ06_RS25640) or (AOZ06_RS34530 and AOZ06_RS02135 and AOZ06_RS06620) or (AOZ06_RS03590 and AOZ06_RS26170 and AOZ06_RS34515 and AOZ06_RS25635 and AOZ06_RS06625 and AOZ06_RS01360 and AOZ06_RS06005) or AOZ06_RS26185 or (AOZ06_RS41790 and AOZ06_RS01370 and AOZ06_RS05990 and AOZ06_RS02125 and AOZ06_RS20575 and AOZ06_RS25625 and AOZ06_RS27795 and AOZ06_RS34525 and AOZ06_RS03575 and AOZ06_RS06610) | -
rxn05467_c0: CO2 transporter via diffusion | CO2 [extracellular space] ⇌ CO2 [cytosol] | several | - | - | -
rxn05651_c0: sulfate transport in via proton symport | Sulfate [extracellular space] + H+ [extracellular space] → Sulfate [cytosol] + H+ [cytosol] | several | 2.A.53.-.- | - | -
rxn10473_c0: chlorideion transport out via diffusion | Cl- [extracellular space] → Cl- [cytosol] | several | - | - | -
rxn10481_c0: Copper transport via ABC system | H2O [cytosol] + ATP [cytosol] + Cu2+ [extracellular space] → ADP [cytosol] + Phosphate [cytosol] + Cu2+ [cytosol] + H+ [cytosol] | several | - | AOZ06_RS37535 and AOZ06_RS21240 and AOZ06_RS31820 and AOZ06_RS20650 | -
rxn05528_c0: Copper-transporting ATPase | H2O [cytosol] + ATP [cytosol] + Cu2+ [cytosol] → ADP [cytosol] + Phosphate [cytosol] + Cu2+ [extracellular space] + H+ [cytosol] | several | 3.6.3.-, 3.6.3.4, 3.A.3.-.- | AOZ06_RS37535 and AOZ06_RS21240 and AOZ06_RS31820 and AOZ06_RS20650 | -
rxn10571_c0: Mg2+-importing ATPase | H2O [cytosol] + ATP [cytosol] + Mg [extracellular space] → ADP [cytosol] + Phosphate [cytosol] + H+ [cytosol] + Mg [cytosol] | several | 3.6.3.2, 7.2.2.m | - | -
rxn05616_c0: magnesium transport in/out via permease (no H+) | Mg [cytosol] ⇌ Mg [extracellular space] | several | 1.A.35.-.- | AOZ06_RS36055 and AOZ06_RS06965 | -
rxn10945_c0: EX_pro_L_e | L-Proline [cytosol] ⇌ L-Proline [extracellular space] | several | - | AOZ06_RS28525 and AOZ06_RS24735 and AOZ06_RS11700 | -
rxn05638_c0: L-proline transport in via proton symport | H+ [extracellular space] + L-Proline [extracellular space] ⇌ H+ [cytosol] + L-Proline [cytosol] | several | - | AOZ06_RS28525 and AOZ06_RS24735 and AOZ06_RS11700 | -

Genes: AOZ06_RS37480, AOZ06_RS37470, AOZ06_RS37535, AOZ06_RS21240, AOZ06_RS31820, AOZ06_RS20650, AOZ06_RS23985, AOZ06_RS06630, AOZ06_RS06010, AOZ06_RS01355, AOZ06_RS26165, AOZ06_RS34510, AOZ06_RS03595, AOZ06_RS25405, AOZ06_RS25640, AOZ06_RS34530, AOZ06_RS02135, AOZ06_RS06620, AOZ06_RS03590, AOZ06_RS26170, AOZ06_RS34515, AOZ06_RS25635, AOZ06_RS06625, AOZ06_RS01360, AOZ06_RS06005, AOZ06_RS26185, AOZ06_RS01370, AOZ06_RS41790, AOZ06_RS05990, AOZ06_RS20575, AOZ06_RS25625, AOZ06_RS27795, AOZ06_RS06610, AOZ06_RS34525, AOZ06_RS03575, AOZ06_RS02125, AOZ06_RS07985, AOZ06_RS35225, AOZ06_RS52785, AOZ06_RS44800, AOZ06_RS51890, AOZ06_RS51895, AOZ06_RS20280, AOZ06_RS10325, AOZ06_RS02865, AOZ06_RS02860, AOZ06_RS51900, AOZ06_RS16855, AOZ06_RS00745, AOZ06_RS17950, AOZ06_RS17955, AOZ06_RS00740, AOZ06_RS45645, AOZ06_RS48810, AOZ06_RS13505, AOZ06_RS13500, AOZ06_RS13510, AOZ06_RS00750, AOZ06_RS17960, AOZ06_RS47705, AOZ06_RS17965, AOZ06_RS32475, AOZ06_RS00330, AOZ06_RS00325, AOZ06_RS20550, AOZ06_RS51220, AOZ06_RS21055, AOZ06_RS15075, AOZ06_RS47465, AOZ06_RS24715, AOZ06_RS24900, AOZ06_RS10710, AOZ06_RS46885, AOZ06_RS43295, AOZ06_RS19125, AOZ06_RS24525, AOZ06_RS24540, AOZ06_RS44080, AOZ06_RS44085, AOZ06_RS33025, AOZ06_RS35510, AOZ06_RS34605, AOZ06_RS41105, AOZ06_RS34600, AOZ06_RS46005, AOZ06_RS41100, AOZ06_RS24530, AOZ06_RS33020, AOZ06_RS46000, AOZ06_RS46930, AOZ06_RS46540, AOZ06_RS28525, AOZ06_RS24735, AOZ06_RS11700, AOZ06_RS01745, AOZ06_RS51880, AOZ06_RS40820, AOZ06_RS20205, AOZ06_RS39350, AOZ06_RS36055, AOZ06_RS06965, AOZ06_RS07130, AOZ06_RS03075, AOZ06_RS19850, AOZ06_RS09695, AOZ06_RS13470, AOZ06_RS13490, AOZ06_RS34425, AOZ06_RS43835